Organism: [Bacteroides] pectinophilus ATCC 43243
Category: Metabolite Pathway / Metabolic
Propagated by homology from SMP0653539

Summary
The metabolism of 1-Acyl-sn-glycero-3-phosphoethanolamine compounds represents a tightly coordinated sequence of biosynthetic and degradative processes that connect lipid metabolism with central carbon pathways such as glycolysis. The pathway typically begins with the formation of glycerol 3-phosphate, generated through the NADPH-dependent reduction of dihydroxyacetone phosphate (DHAP) by glycerol-3-phosphate dehydrogenase, linking the lipid pathway to glycolytic intermediates. This glycerol 3-phosphate then serves as a foundational scaffold for phospholipid biosynthesis. In the first acylation step, glycerol-3-phosphate acyltransferase transfers an acyl group from a corresponding acyl-CoA (such as lauroyl-, myristoyl-, or palmitoyl-CoA) to the sn-1 position, producing a lysophosphatidic acid (LysoPA) species. A second acyl chain, typically unsaturated, is added at the sn-2 position by 1-acylglycerol-3-phosphate O-acyltransferase, forming a fully acylated phosphatidic acid (PA). This PA is then activated by CDP-diglyceride synthetase using cytidine triphosphate (CTP) to yield CDP-diacylglycerol (CDP-DG), a key intermediate in the biosynthesis of phospholipids. Through the action of phosphatidylserine synthase, L-serine is incorporated to form phosphatidylserine (PS), which is subsequently decarboxylated by phosphatidylserine decarboxylase to produce phosphatidylethanolamine (PE). This PE can then undergo N-acylation of its ethanolamine headgroup, catalyzed by phospholipase A1, which transfers an additional acyl group (often saturated) from an acyl-CoA to form 1-Acyl-sn-glycero-3-phosphoethanolamine (N-acyl-PE). At this point, the N-acyl-PE molecule may function as a membrane-associated signaling or structural lipid. However, it can also be routed back into central metabolism. Glycerophosphoryl diester phosphodiesterase hydrolyzes the compound to yield 1-acyl-sn-glycerol 3-phosphate, ethanolamine, and a proton. The liberated ethanolamine is further catabolized by ethanolamine ammonia-lyase, which converts it into acetaldehyde and ammonia. Acetaldehyde is then oxidized by acetaldehyde dehydrogenase in the presence of NAD⁺ and Coenzyme A to form acetyl-CoA, a core metabolic intermediate that feeds directly into the TCA cycle or glycolysis via the acetyl-CoA.

Pathway: 2-Acyl-sn-glycero-3-phosphoglycerol (N-C16:1) metabolism (SMP0701209)